bin3.mdl (vicru93/Community-scale-metabolic-modelling-in-AD): Lysine biosynthesis
Organism: an organism or community that the file does not name
13 reactions and 24 genes.
The model file names no subsystems; reactions are grouped by the subsystem or pathway that their identifiers have in BiGG, VMH, KEGG or MetaCyc, so a group may be only a fragment of its pathway.

- Pyruvate + L-Aspartate4-semialdehyde => H2O + H+ + (2S,4S)-4-Hydroxy-2,3,4,5-tetrahydrodipicolinate in the cytosol. L-aspartate-4-semialdehyde hydro-lyase [adding pyruvate and cyclizing; (2S,4S)-4-hydroxy-2,3,4,5-tetrahydrodipicolinate-forming] (EC 4.3.3.7), encoded by bin3_IDBA_re-assembly_contigs.fa_assembly.RAST.CDS.1132 and bin3_IDBA_re-assembly_contigs.fa_assembly.RAST.CDS.1132_mRNA. KEGG R10147; MetaNetX MNXR113514.
- H2O + NADP + tetrahydrodipicolinate <=> NADPH + H+ + (2S,4S)-4-Hydroxy-2,3,4,5-tetrahydrodipicolinate in the cytosol. 2,3,4,5-tetrahydrodipicolinate:NADP+ 4-oxidoreductase, encoded by bin3_IDBA_re-assembly_contigs.fa_assembly.RAST.CDS.46 and bin3_IDBA_re-assembly_contigs.fa_assembly.RAST.CDS.46_mRNA. KEGG R04199.
- H2O + NAD + tetrahydrodipicolinate <=> NADH + H+ + (2S,4S)-4-Hydroxy-2,3,4,5-tetrahydrodipicolinate in the cytosol. 2,3,4,5-tetrahydrodipicolinate:NAD+ 4-oxidoreductase (EC 1.17.1.8), encoded by bin3_IDBA_re-assembly_contigs.fa_assembly.RAST.CDS.46 and bin3_IDBA_re-assembly_contigs.fa_assembly.RAST.CDS.46_mRNA. KEGG R04198.
- L-2-Amino-6-oxopimelate => H2O + H+ + tetrahydrodipicolinate in the cytosol. rxn03012 (EC 3.5.99.-), no gene assigned. Rhea 24800, 24798; KEGG R04336; MetaNetX MNXR139271, MNXR108820.
- NADP + tetrahydrodipicolinate <=> NADPH + H+ + Dihydrodipicolinate in the cytosol. 2,3,4,5-Tetrahydrodipicolinate:NADP+ oxidoreductase (EC 1.3.1.26), encoded by bin3_IDBA_re-assembly_contigs.fa_assembly.RAST.CDS.46 and bin3_IDBA_re-assembly_contigs.fa_assembly.RAST.CDS.46_mRNA. Rhea 35334; KEGG R04199; MetaNetX MNXR139260, MNXR142020.
- H2O + Acetyl-CoA + tetrahydrodipicolinate => CoA + L-2-Acetamido-6-oxopimelate in the cytosol. Acetyl-CoA:L-2,3,4,5-tetrahydrodipicolinate N2-acetyltransferase (EC 2.3.1.89), no gene assigned. Rhea 13088, 13086; KEGG R04364; MetaNetX MNXR138054, MNXR95864.
- L-2-Acetamido-6-oxopimelate + L-Glutamate => 2-Oxoglutarate + N-acetyl-LL-2,6-diaminopimelate in the cytosol. Acetyl-L,L-diaminopimelate aminotransferase (EC 2.6.1.-), no gene assigned. Rhea 25318, 25317; KEGG R04467; MetaNetX MNXR95434.
- 2-Oxoglutarate + LL-2,6-Diaminopimelate => H2O + L-Glutamate + H+ + tetrahydrodipicolinate in the cytosol. LL-2,6-diaminoheptanedioate:2-oxoglutarate aminotransferase (EC 2.6.1.83), encoded by bin3_IDBA_re-assembly_contigs.fa_assembly.RAST.CDS.539 and bin3_IDBA_re-assembly_contigs.fa_assembly.RAST.CDS.539_mRNA. Rhea 23991; KEGG R07613; MetaNetX MNXR138205, MNXR97144.
- H2O + N-acetyl-LL-2,6-diaminopimelate <=> Acetate + LL-2,6-Diaminopimelate in the cytosol. N6-Acetyl-LL-2,6-diaminoheptanedioate amidohydrolase (EC 3.5.1.47), encoded by bin3_IDBA_re-assembly_contigs.fa_assembly.RAST.CDS.819_mRNA and bin3_IDBA_re-assembly_contigs.fa_assembly.RAST.CDS.819. Rhea 20406, 20408; KEGG R02733; MetaNetX MNXR97140.
- LL-2,6-Diaminopimelate <=> meso-2,6-Diaminopimelate in the cytosol. LL-2,6-Diaminoheptanedioate 2-epimerase (EC 5.1.1.7), encoded by bin3_IDBA_re-assembly_contigs.fa_assembly.RAST.CDS.493 and bin3_IDBA_re-assembly_contigs.fa_assembly.RAST.CDS.493_mRNA. Rhea 15396; KEGG R02735; MetaNetX MNXR97143.
- ATP + meso-2,6-Diaminopimelate + UDP-N-acetylmuramoyl-L-alanyl-D-glutamate => ADP + Phosphate + H+ + UDP-N-acetylmuramoyl-L-alanyl-D-gamma-glutamyl-meso-2-6-diaminopimelate in the cytosol. UDP-N-acetylmuramoyl-L-alanyl-D-glutamate:(L)-meso-2,6-diaminoheptanedioate gamma-ligase (ADP-forming) (EC 6.3.2.13), encoded by (bin3_IDBA_re-assembly_contigs.fa_assembly.RAST.CDS.1223 and bin3_IDBA_re-assembly_contigs.fa_assembly.RAST.CDS.1223_mRNA) or (bin3_IDBA_re-assembly_contigs.fa_assembly.RAST.CDS.1203_mRNA and bin3_IDBA_re-assembly_contigs.fa_assembly.RAST.CDS.907 and bin3_IDBA_re-assembly_contigs.fa_assembly.RAST.CDS.1203 and bin3_IDBA_re-assembly_contigs.fa_assembly.RAST.CDS.907_mRNA). Rhea 23679, 23677; KEGG R02788; MetaNetX MNXR107722, MNXR138890.
- ATP + Ala-Ala + UDP-N-acetylmuramoyl-L-alanyl-D-gamma-glutamyl-meso-2-6-diaminopimelate => ADP + Phosphate + H+ + UDP-N-acetylmuramoyl-L-alanyl-D-glutamyl-6-carboxy-L-lysyl-D-alanyl- D-alanine in the cytosol. UDP-N-acetylmuramoyl-L-alanyl-D-glutamyl-meso-2,6-diaminoheptanedioate:D-alanyl-D-alanine ligase(ADP-forming) (EC 6.3.2.15, 6.3.2.10), encoded by bin3_IDBA_re-assembly_contigs.fa_assembly.RAST.CDS.1594_mRNA and bin3_IDBA_re-assembly_contigs.fa_assembly.RAST.CDS.1594. Rhea 28377, 28375; KEGG R04617; MetaNetX MNXR139294.
- H+ + meso-2,6-Diaminopimelate => CO2 + L-Lysine in the cytosol. meso-2,6-diaminoheptanedioate carboxy-lyase (L-lysine-forming) (EC 4.1.1.20), encoded by (bin3_IDBA_re-assembly_contigs.fa_assembly.RAST.CDS.922_mRNA and bin3_IDBA_re-assembly_contigs.fa_assembly.RAST.CDS.922 and bin3_IDBA_re-assembly_contigs.fa_assembly.RAST.CDS.641_mRNA and bin3_IDBA_re-assembly_contigs.fa_assembly.RAST.CDS.641) or (bin3_IDBA_re-assembly_contigs.fa_assembly.RAST.CDS.595_mRNA and bin3_IDBA_re-assembly_contigs.fa_assembly.RAST.CDS.595). Rhea 15104, 15102; KEGG R00451; MetaNetX MNXR97141.